Path2Models BMID000000140836: Valine, leucine and isoleucine biosynthesis
Organism: Kluyveromyces lactis (strain ATCC 8585 / CBS 2359 / DSM 70799 / NBRC 1267 / NRRL Y-1140 / WM37)
22 reactions and 9 genes.
The model assigns no subsystems; reactions are grouped by the KEGG pathway of their KEGG reaction, so a group may be only a fragment of its pathway. Arrows are two-way because the pipeline did not curate directions.

- 3-hydroxy-3-methyl-2-oxobutanoate <-> 2-acetyllactate in the intracellular. 2-Acetolactate methylmutase (EC 1.1.1.86, 5.4.99.3), encoded by KLLA0A02673g.
- H(+) + 2 pyruvate <-> CO(2) + 2-acetyllactate in the intracellular. pyruvate:pyruvate acetaldehydetransferase (decarboxylating) (EC 2.2.1.6, 4.1.3.18), encoded by KLLA0B12584g or KLLA0F12364g.
- NADH(2-) + CO(2) + 2-oxobutanoate <-> D-erythro-3-methylmalate(2-) + NAD(+) in the intracellular. (2R,3S)-3-methylmalate:NAD+ oxidoreductase (EC 1.1.1.85, 1.1.1.n5), encoded by KLLA0D04906g.
- H(+) + NADH(2-) + (2S)-2-isopropyl-3-oxosuccinate(2-) <-> NAD(+) + (2R,3S)-3-isopropylmalate(2-) in the intracellular. 3-Isopropylmalate:NAD+ oxidoreductase (EC 1.1.1.85), encoded by KLLA0D04906g.
- (2R,3S)-3-isopropylmalate(2-) <-> 2-isopropylmaleate(2-) + H2O in the intracellular. 3-Isopropylmalate hydro-lyase (EC 4.2.1.33), encoded by KLLA0A04961g.
- (2S)-2-isopropylmalate(2-) <-> 2-isopropylmaleate(2-) + H2O in the intracellular. 2-Isopropylmalate hydro-lyase (EC 4.2.1.33), encoded by KLLA0A04961g.
- H(+) + NADH(2-) + NH4(+) + 4-methyl-2-oxopentanoate <-> L-leucine zwitterion + H2O + NAD(+) in the intracellular. L-leucine:NAD+ oxidoreductase (deaminating) (EC 1.4.1.9), encoded by KLLA0A10307g.
- 4-methyl-2-oxopentanoate + L-glutamate <-> L-leucine zwitterion + 2-oxoglutarate in the intracellular. L-Leucine:2-oxoglutarate aminotransferase (EC 2.6.1.42, 2.6.1.6, 2.6.1.67), encoded by KLLA0A10307g.
- 3-methyl-2-oxobutanoate + L-glutamate <-> L-valine zwitterion + 2-oxoglutarate in the intracellular. L-Valine:2-oxoglutarate aminotransferase (EC 2.6.1.42, 2.6.1.6), encoded by KLLA0A10307g.
- 2-oxoglutarate + L-isoleucine zwitterion <-> (S)-3-methyl-2-oxovalerate + L-glutamate in the intracellular. L-Isoleucine:2-oxoglutarate aminotransferase (EC 2.6.1.42, 2.6.1.67), encoded by KLLA0A10307g.
- H2O + (S)-3-methyl-2-oxovalerate <-> (2R,3R)-2,3-dihydroxy-3-methylpentanoate in the intracellular. (R)-2,3-Dihydroxy-3-methylpentanoate hydro-lyase (EC 4.2.1.9), encoded by KLLA0F22022g.
- H(+) + (R)-3-hydroxy-3-methyl-2-oxopentanoate + NADPH <-> (2R,3R)-2,3-dihydroxy-3-methylpentanoate + NADP(+) in the intracellular. (R)-2,3-Dihydroxy-3-methylpentanoate:NADP+ oxidoreductase (isomerizing) (EC 1.1.1.86), encoded by KLLA0A02673g.
- H(+) + 3-hydroxy-3-methyl-2-oxobutanoate + NADPH <-> NADP(+) + 2,3-dihydroxy-3-methylbutanoate in the intracellular. (R)-2,3-Dihydroxy-3-methylbutanoate:NADP+ oxidoreductase (isomerizing) (EC 1.1.1.86), encoded by KLLA0A02673g.
- 2,3-dihydroxy-3-methylbutanoate <-> H2O + 3-methyl-2-oxobutanoate in the intracellular. 2,3-Dihydroxy-3-methylbutanoate hydro-lyase (EC 4.2.1.9), encoded by KLLA0F22022g.
- H2O + acetyl-CoA(4-) + 3-methyl-2-oxobutanoate <-> H(+) + CoA + (2S)-2-isopropylmalate(2-) in the intracellular. acetyl-CoA:3-methyl-2-oxobutanoate C-acetyltransferase (thioester-hydrolysing, carboxymethyl-forming) (EC 2.3.3.13, 4.1.3.12), encoded by KLLA0D14201g.
- 3-methyl-2-oxobutanoate + L-alanine zwitterion <-> L-valine zwitterion + pyruvate in the intracellular. L-Valine:pyruvate aminotransferase (EC 2.6.1.66), encoded by KLLA0A10307g.
- H(+) + 2-oxobutanoate + pyruvate <-> (S)-2-hydroxy-2-ethyl-3-oxobutanoate + CO(2) in the intracellular. pyruvate:2-oxobutanoate acetaldehydetransferase (decarboxylating) (EC 2.2.1.6, 4.1.3.18), encoded by KLLA0B12584g or KLLA0F12364g.
- (S)-2-hydroxy-2-ethyl-3-oxobutanoate <-> (R)-3-hydroxy-3-methyl-2-oxopentanoate in the intracellular. (S)-2-Aceto-2-hydroxybutanoate:NADP+ oxidoreductase (isomerizing) (EC 1.1.1.86, 5.4.99.3), encoded by KLLA0A02673g.
- H(+) + (2S)-2-isopropyl-3-oxosuccinate(2-) <-> CO(2) + 4-methyl-2-oxopentanoate in the intracellular. R01652 (EC 1.1.1.85), encoded by KLLA0D04906g.
- H(+) + NADH(2-) + NH4(+) + 3-methyl-2-oxobutanoate <-> L-valine zwitterion + H2O + NAD(+) in the intracellular. L-Valine:NAD+ oxidoreductase(deaminating) (EC 1.4.1.23, 1.4.1.9), encoded by KLLA0A10307g.
- H2O + L-isoleucine zwitterion + NAD(+) <-> H(+) + NADH(2-) + NH4(+) + (S)-3-methyl-2-oxovalerate in the intracellular. L-Isoleucine:NAD+ oxidoreductase(deaminating) (EC 1.4.1.9), encoded by KLLA0A10307g.
- NH4(+) + 2-oxobutanoate <-> L-threonine zwitterion in the intracellular. L-threonine ammonia-lyase (2-oxobutanoate-forming) (EC 4.3.1.19), encoded by KLLA0E19779g.